# Methane metabolism - Chlamydia trachomatis F/SW5
KEGG pathway cfw00680
Organism: Chlamydia trachomatis F/SW5 (Prokaryotes > Bacteria > Chlamydiota > Chlamydia)
Derived from the reference map by orthology, which does not show that the pathway is active here.
Class: Metabolism > Energy metabolism

## Reactions
  Glycine => L-Serine. 5,10-Methylenetetrahydrofolate + Glycine + H2O <=> Tetrahydrofolate + L-Serine (R00945, EC 2.1.2.1). Catalysed by glycine hydroxymethyltransferase: glyA (FSW5_4401).
  2-Phospho-D-glycerate <=> Phosphoenolpyruvate. 2-Phospho-D-glycerate <=> Phosphoenolpyruvate + H2O (R00658, EC 4.2.1.11). Catalysed by enolase 1/2/3: eno (FSW5_5971).
  Oxaloacetate => (S)-Malate. (S)-Malate + NAD+ <=> Oxaloacetate + NADH + H+ (R00342, EC 1.1.1.37). Catalysed by malate dehydrogenase: mdhC (FSW5_3811).
  (2R)-3-Sulfolactate => 3-Sulfopyruvate. (2R)-3-Sulfolactate + NAD+ <=> 3-Sulfopyruvate + NADH + H+ (R07136, EC 1.1.1.37). Catalysed by malate dehydrogenase: mdhC.
  Glycerone phosphate <=> D-Fructose 1,6-bisphosphate. D-Fructose 1,6-bisphosphate <=> Glycerone phosphate + D-Glyceraldehyde 3-phosphate (R01068, EC 4.1.2.13). Catalysed by fructose-bisphosphate aldolase, class I: dhnA (FSW5_2161).
  D-Fructose 6-phosphate => D-Fructose 1,6-bisphosphate. ATP + D-Fructose 6-phosphate <=> ADP + D-Fructose 1,6-bisphosphate (R00756, EC 2.7.1.11). Catalysed by 6-phosphofructokinase 1: pfkA (FSW5_2061).
  L-Serine => 5,10-Methylenetetrahydromethanopterin. L-Serine + 5,6,7,8-Tetrahydromethanopterin <=> 5,10-Methylenetetrahydromethanopterin + Glycine + H2O (R09099, EC 2.1.2.1). Catalysed by glycine hydroxymethyltransferase: glyA.
  2-Phospho-D-glycerate <=> 3-Phospho-D-glycerate (R01518, EC 5.4.2.11). Catalysed by 2,3-bisphosphoglycerate-dependent phosphoglycerate mutase: pgmA (FSW5_7341).
